Cardiolipin Biosynthesis CL(20:5(5Z,8Z,11Z,14Z,17Z)/20:3(11Z,14Z,17Z)/18:0/14:0) (SMP0333706)

Organism: Mus musculus
Category: Metabolite Pathway / Metabolic

Description:
Cardiolipin (CL) is an important component of the inner mitochondrial membrane where it constitutes about 20% of the total lipid composition. It is essential for the optimal function of numerous enzymes that are involved in mitochondrial energy metabolism (Wikipedia). Cardiolipin biosynthesis occurs mainly in the mitochondria, but there also exists an alternative synthesis route for CDP-diacylglycerol that takes place in the endoplasmic reticulum. This second route may supplement this pathway. All membrane-localized enzymes are coloured dark green in the image. First, dihydroxyacetone phosphate (or glycerone phosphate) from glycolysis is used by the cytosolic enzyme glycerol-3-phosphate dehydrogenase [NAD(+)] to synthesize sn-glycerol 3-phosphate. Second, the mitochondrial outer membrane enzyme glycerol-3-phosphate acyltransferase esterifies an acyl-group to the sn-1 position of sn-glycerol 3-phosphate to form 1-acyl-sn-glycerol 3-phosphate (lysophosphatidic acid or LPA). Third, the enzyme 1-acyl-sn-glycerol-3-phosphate acyltransferase converts LPA into phosphatidic acid (PA or 1,2-diacyl-sn-glycerol 3-phosphate) by esterifying an acyl-group to the sn-2 position of the glycerol backbone. PA is then transferred to the inner mitochondrial membrane to continue cardiolipin synthesis. Fourth, magnesium-dependent phosphatidate cytidylyltransferase catalyzes the conversion of PA into CDP-diacylglycerol. Fifth, CDP-diacylglycerol--glycerol-3-phosphate 3-phosphatidyltransferase synthesizes phosphatidylglycerophosphate (PGP). Sixth, phosphatidylglycerophosphatase and protein-tyrosine phosphatase dephosphorylates PGP to form phosphatidylglycerol (PG). Last, cardiolipin synthase catalyzes the synthesis of cardiolipin by transferring a phosphatidyl group from a second CDP-diacylglycerol to PG. It requires a divalent metal cation cofactor.

References:
PMID 3027100, PMID 3755721, PMID 3015943, PMID 1721057, PMID 16682971, PMID 16141072